AGORA 1.03 Acidaminococcus intestini RyC-MR95: Propanoate metabolism
Organism: Acidaminococcus intestini RyC-MR95
5 reactions and 6 genes.

- acetoacetate + ATP + CoA => Acetoacetyl-CoA + AMP + Diphosphate in the cytosol. Acetoacetyl Coenzyme A:Acetate Coa-Transferase (EC 6.2.1.16), encoded by 568816.8.peg.213 or 568816.8.peg.438.
- (2S,3R)-3-hydroxybutane-1,2,3-tricarboxylate <=> pyruvate + Succinate in the cytosol. methylisocitrate lyase (EC 4.1.3.30), encoded by 568816.8.peg.41.
- 2-Oxobutanoate + CoA => Formate + Propanoyl-CoA in the cytosol. 2-Oxobutanoate formate lyase (EC 2.3.1, 2.3.1.54), encoded by 568816.8.peg.2000.
- phosphate + Propanoyl-CoA => CoA + Propanoyl phosphate in the cytosol. Phosphate acetyltransferase (EC 2.3.1.222, 2.3.1.8), encoded by 568816.8.peg.2016.
- ADP + Propanoyl phosphate <=> ATP + propionate in the cytosol. Propionate kinase (EC 2.7.2.15), encoded by 568816.8.peg.1611.

Genes: 568816.8.peg.213, 568816.8.peg.438, 568816.8.peg.41, 568816.8.peg.2000, 568816.8.peg.1611, 568816.8.peg.2016